One subsystem of 2702.507 (emmamglass/bacterialvaginosis_interactions), a genome-scale metabolic model of Gardnerella vaginalis: 11 reactions and 11 genes.
The model file names no subsystems; reactions are grouped by the subsystem or pathway that their identifiers have in BiGG, VMH, KEGG or MetaCyc, so a group may be only a fragment of its pathway.
The model names genes by KEGG entries, such as blo:BL0493. These are probably homologs, not this organism's own genes.

reaction | equation | compartment | EC | gene rule | PMID
Aspartate Kinase | L-Aspartate + ATP ⇌ 4-Phospho-L-aspartate + ADP | cytosol | 2.7.2.4 | blo:BL0493 or gvg:HMPREF0421_20042 | -
Aspartate-Semialdehyde Dehydrogenase | NADPH + H+ + 4-Phospho-L-aspartate ⇌ NADP + Phosphate + L-Aspartate4-semialdehyde | cytosol | 1.2.1.11 | gvg:HMPREF0421_20040 or kci:CKCE_0405 | -
Homoserine Dehydrogenase | NAD + L-Homoserine ⇌ NADH + L-Aspartate4-semialdehyde + H+ | cytosol | 1.1.1.3 | gvg:HMPREF0421_20315 | -
Homoserine Dehydrogenase | NADP + L-Homoserine ⇌ NADPH + H+ + L-Aspartate4-semialdehyde | cytosol | 1.1.1.3 | gvg:HMPREF0421_20315 | -
Creatine amidinohydrolase | Creatine + H2O → Urea + Sarcosine | cytosol | 3.5.3.3 | bph:Bphy_6284 | -
ATP:L-homoserine O-phosphotransferase | ATP + L-Homoserine → ADP + H+ + O-Phospho-L-homoserine | cytosol | 2.7.1.39 | gvg:HMPREF0421_20316 or gvh:HMPREF9231_1047 | -
O-Phospho-L-homoserine phospho-lyase (adding water) | O-Phospho-L-homoserine + H2O → L-Threonine + Phosphate | cytosol | 4.2.3.1, 4.2.99.2 | gvh:HMPREF9231_0704 | -
L-O-Phosphoserine phosphohydrolase | phosphoserine + H2O → Phosphate + L-Serine | cytosol | 3.1.3.3 | gvh:HMPREF9231_0776 | -
L-Serine Ammonia-Lyase | L-Serine → NH3 + Pyruvate | cytosol | 4.2.1.13, 4.3.1.17, 4.3.1.19 | gvg:HMPREF0421_20456 | -
Threonine Aldolase | L-Serine + Tetrahydrofolate ⇌ H2O + Glycine + 5-10-Methylenetetrahydrofolate | cytosol | 2.1.2.1 | - | -
L-Serine Hydro-Lyase [Adding 1-C-(Indol-3-Yl)Glycerol 3-Phosphate; L-Tryptophan And Glyceraldehyde-3-Phosphate-Forming] | Indoleglycerol phosphate + L-Serine ⇌ L-Tryptophan + H2O + Glyceraldehyde3-phosphate | cytosol | 4.2.1.20 | - | -

Subsystem: Glycine, serine and threonine metabolism